Genome-scale metabolic model of Aspergillus oryzae (rpazuki/Organisms-Of-Interest): Galactonic acid/Galactonate metabolism
Organism: an organism or community that the file does not name
4 reactions and 4 genes.

1. Galactose 1-dehydrogenase, EC 1.1.1.48
   D-galactose + NAD(+) -> D-galactono-1,4-lactone + NADH  (cytosol)
   Genes: AO090102000225

2. Galactose 1-dehydrogenase, EC 1.1.1.48
   D-galactose + NAD(+) -> D-galactono-1,4-lactone + NADH  (cytosol)
   Genes: AO090020000363

3. Galatonate dehydratase, EC 4.2.1.6
   D-galactonate <-> 2-dehydro-3-deoxy-D-galactonate + H2O  (cytosol)
   Genes: AO090003000276

4. Galatonate dehydratase, EC 4.2.1.6
   D-galactonate <-> 2-dehydro-3-deoxy-D-galactonate + H2O  (cytosol)
   Genes: AO090001000258